Results_151012_ethanol_0.25_iMM904_NADcorrected_1127_FTHFLm_YPEtoh_g_m_n_c (tlawrence3/Tasmanian-Devil): Alternate Carbon Metabolism
Organism: Saccharomyces cerevisiae S288C
31 reactions and 48 genes.
The model file names no subsystems; reactions are grouped by the subsystem or pathway that their identifiers have in BiGG, VMH, KEGG or MetaCyc, so a group may be only a fragment of its pathway.

reaction | equation | compartment | EC | gene rule | PMID
1 3 beta glucan synthase | UDPglucose => 1 3 beta D Glucan + UMP | cytosol | - | ((ELO2 [YCR034W] and GSC2 [YGR032W]) and GAS2 [YLR343W]) or ((ELO2 [YCR034W] and GSC2 [YGR032W]) and GAS3 [YMR215W]) or ((ELO2 [YCR034W] and FKS3 [YMR306W]) and GAS3 [YMR215W]) or ((ELO2 [YCR034W] and FKS1 [YLR342W]) and GAS4 [YOL132W]) or ((ELO2 [YCR034W] and FKS3 [YMR306W]) and GAS4 [YOL132W]) or ((ELO2 [YCR034W] and GSC2 [YGR032W]) and GAS5 [YOL030W]) or ((ELO2 [YCR034W] and FKS1 [YLR342W]) and GAS5 [YOL030W]) or ((ELO2 [YCR034W] and FKS3 [YMR306W]) and GAS5 [YOL030W]) or ((ELO2 [YCR034W] and FKS1 [YLR342W]) and GAS2 [YLR343W]) or ((ELO2 [YCR034W] and FKS3 [YMR306W]) and GAS2 [YLR343W]) or ((ELO2 [YCR034W] and GSC2 [YGR032W]) and GAS4 [YOL132W]) or ((ELO2 [YCR034W] and FKS1 [YLR342W]) and GAS3 [YMR215W]) or ((ELO2 [YCR034W] and GSC2 [YGR032W]) and GAS1 [YMR307W]) or ((ELO2 [YCR034W] and FKS1 [YLR342W]) and GAS1 [YMR307W]) or ((ELO2 [YCR034W] and FKS3 [YMR306W]) and GAS1 [YMR307W]) | -
Acetaldehyde condensation | 2 Acetaldehyde => R Acetoin | cytosol | - | PDC1 [YLR044C] or PDC6 [YGR087C] or PDC5 [YLR134W] | -
Adenosine hydrolase | Adenosine => Adenine + D_Ribose | cytosol | 3.2.2.1, 3.2.2.7, 3.2.2.8 | URH1 [YDR400W] | -
Ribokinase | D_Ribose => alpha D Ribose 5 phosphate | cytosol | 2.7.1.15 | RBK1 [YCR036W] | -
Phosphopentomutase | alpha D Ribose 1 phosphate <=> alpha D Ribose 5 phosphate | cytosol | 5.4.2, 5.4.2.2, 5.4.2.7 | PGM1 [YKL127W] or PGM2 [YMR105C] | -
Aldehyde dehydrogenase (acetaldehyde, NADP) | Acetaldehyde => Acetate | cytosol | 1.2.1.-, 1.2.1.4, 1.2.1.5 | ALD6 [YPL061W] | -
D lactate dehydrogenase  cytosolicmitochondrial | D_Lactate => Pyruvate | cytosol | - | (CYC1 [YJR048W] and DLD1 [YDL174C]) or (CYC7 [YEL039C] and DLD1 [YDL174C]) or (CYC1 [YJR048W] and DLD3 [YEL071W]) or (CYC7 [YEL039C] and DLD3 [YEL071W]) | -
Endopolygalacturonase  extracellular | Pectin => D_Galacturonate | extracellular space | - | PGU1 [YJR153W] | -
Glucosamine-6-phosphate deaminase | D Glucosamine 6 phosphate => D Fructose 6 phosphate | cytosol | 3.5.99.6 | - | -
Mannose-6-phosphate isomerase | D Mannose 6 phosphate <=> D Fructose 6 phosphate | cytosol | 5.3.1.8 | PMI40 [YER003C] | -
A-galactosidase (melibiose) | Melibiose => D_Galactose + D_Glucose | cytosol | 3.2.1.22 | YBR184W | -
Glucan 1 4 alpha glucosidase  vacuole | Glycogen => D_Glucose | vacuole | - | SGA1 [YIL099W] | -
Glycogen synthase  UDPGlc | UDPglucose => Glycogen + UMP | cytosol | - | (GLG1 [YKR058W] and GSY2 [YLR258W]) or (GLG1 [YKR058W] and GSY1 [YFR015C]) or (GLG2 [YJL137C] and GSY1 [YFR015C]) or (GLG2 [YJL137C] and GSY2 [YLR258W]) | -
Glucan 1 4 alpha glucosidase | Glycogen => D_Glucose | cytosol | - | GDB1 [YPR184W] | -
Glycogen  starch  synthase | UDPglucose => 1 4 alpha D Glucosyl n + UMP | cytosol | - | (GLG1 [YKR058W] and GSY1 [YFR015C]) or (GLG2 [YJL137C] and GSY1 [YFR015C]) or (GLG1 [YKR058W] and GSY2 [YLR258W]) or (GLG2 [YJL137C] and GSY2 [YLR258W]) | -
1 4 alpha glucan branching enzyme | 1 4 alpha D Glucosyl n => Glycogen | cytosol | - | GLC3 [YEL011W] | -
Hexokinase (D-mannose:ATP) | D_Mannose => D Mannose 6 phosphate | cytosol | 2.7.1.1, 2.7.1.7 | HXK1 [YFR053C] or HXK2 [YGL253W] | -
Phosphomannomutase | D Mannose 1 phosphate <=> D Mannose 6 phosphate | cytosol | 5.4.2.8 | SEC53 [YFL045C] | -
Hexokinase (D-fructose:ATP) | D_Fructose => D Fructose 6 phosphate | cytosol | 2.7.1.1, 2.7.1.4 | HXK1 [YFR053C] or HXK2 [YGL253W] | -
Lactaldehyde dehydrogenase | L_Lactaldehyde => L_Lactate | cytosol | 1.2.1.22 | - | -
L sorbitol dehydrogenase  L sorbose producing | L_Sorbitol => L_Sorbose | cytosol | 1.1.1.14 | SOR1 [YJR159W] | -
Alpha alpha trehalase  vacuolar | Trehalose => 2 D_Glucose | vacuole | 3.2.1.28 | ATH1 [YPR026W] | -
UDPglucose 4-epimerase | UDPglucose <=> UDPgalactose | cytosol | 5.1.3.2 | GAL10 [YBR019C] | -
UDPglucose--hexose-1-phosphate uridylyltransferase | alpha D Galactose 1 phosphate + UDPglucose <=> D Glucose 1 phosphate + UDPgalactose | cytosol | 2.7.7.12 | GAL7 [YBR018C] | -
Phosphoglucomutase | D Glucose 1 phosphate <=> D Glucose 6 phosphate | cytosol | 5.4.2.2, 5.4.2.5, 5.4.2.8 | PGM1 [YKL127W] or PGM2 [YMR105C] | -
Alpha,alpha-trehalose-phosphate synthase (UDP-forming) | D Glucose 6 phosphate + UDPglucose => alpha alpha Trehalose 6 phosphate + UMP | cytosol | 2.4.1.15 | (TPS1 [YBR126C] and TPS2 [YDR074W] and TSL1 [YML100W]) or (TPS1 [YBR126C] and TPS2 [YDR074W] and TPS3 [YMR261C]) | -
Trehalose-phosphatase | alpha alpha Trehalose 6 phosphate => Trehalose | cytosol | 3.1.3.12 | (TPS1 [YBR126C] and TPS2 [YDR074W] and TSL1 [YML100W]) or (TPS1 [YBR126C] and TPS2 [YDR074W] and TPS3 [YMR261C]) | -
Alpha,alpha-trehalase | Trehalose => 2 D_Glucose | cytosol | 3.2.1.28 | NTH1 [YDR001C] or NTH2 [YBR001C] | -
Xylulokinase | D_Xylulose => D Xylulose 5 phosphate | cytosol | 2.7.1.17 | XKS1 [YGR194C] | -
Glycerol-3-phosphatase | Glycerol 3 phosphate => Glycerol | cytosol | 3.1.3.2, 3.1.3.21 | GPP2 [YER062C] or GPP1 [YIL053W] | -
Glycerol kinase | Glycerol => Glycerol 3 phosphate | cytosol | 2.7.1.30 | GUT1 [YHL032C] | -

Genes: ELO2, GSC2, GAS2, GAS3, FKS3, FKS1, GAS4, GAS5, GAS1, PDC1, PDC6, PDC5, URH1, ALD6, CYC1, DLD1, CYC7, DLD3, PGU1, GPP2, GPP1, YBR184W, GLC3, GDB1, SGA1, GLG1, GSY2, GSY1, GLG2, GUT1, HXK1, HXK2, PMI40, PGM1, PGM2, SEC53, RBK1, SOR1, TPS1, TPS2, TSL1, TPS3, NTH1, NTH2, ATH1, GAL10, GAL7, XKS1